CoA synthesis in Salmonella enterica subsp enterica serovar Enteritidis str 648902 6 8
Subsystem of AGORA2 Salmonella enterica subsp enterica serovar Enteritidis str 648902 6 8, a genome-scale metabolic model of Salmonella enterica subsp enterica serovar Enteritidis str 648902 6 8, version 2.01. It holds 13 reactions and 12 genes.

- ATP + pantetheine ⇌ ADP + H+ + Pantetheine 4-phosphate in the cytosol. ATP:Pantothenate 4-Phosphotransferase (EC 2.7.1.33), encoded by 984225.3.4221_7.peg. MetaNetX MNXR5843.
- ATP + H+ + Pantetheine 4-phosphate → Dephospho-CoA + Diphosphate in the cytosol. Phosphopantetheine Adenylyltransferase (Ec 2.7.7.3), encoded by 984225.3.2962_15.peg. MetaNetX MNXR4514.
- ATP + Dephospho-CoA → ADP + CoA + H+ in the cytosol. Dephospho Coenzyme A Kinase (EC 2.7.1.24), encoded by 984225.3.2212_12.peg. Rhea 18248; KEGG R00130; MetaNetX MNXR97762.
- 2-Dehydropantoate ⇌ 3-methyl-2-oxobutanoate + formaldehyde in the cytosol. 2 dehydropantoate formaldehyde lyase 3 methyl 2 oxobutanoate forming, encoded by SEEE0268_RS34420. MetaNetX MNXR7147.
- 3-methyl-2-oxobutanoate + H2O + 5,10-Methylenetetrahydrofolate → 2-Dehydropantoate + 5,6,7,8-Tetrahydrofolate in the cytosol. 3-methyl-2-oxobutanoate hydroxymethyltransferase (EC 2.1.2.11), encoded by 984225.3.2263.peg. MetaNetX MNXR3626.
- 2-Dehydropantoate + H+ + NADPH → NADP+ + (R)-Pantoate in the cytosol. 2-dehydropantoate 2-reductase (EC 1.1.1.169), encoded by 984225.3.1745.peg or 984225.3.3022.peg.
- beta-alanine + ATP + (R)-Pantoate → AMP + H+ + (R)-Pantothenate + Diphosphate in the cytosol. pantothenate synthase (EC 6.3.2.1), encoded by 984225.3.2262.peg. MetaNetX MNXR4088.
- ATP + (R)-Pantothenate → D-4-Phosphopantothenate + ADP + H+ in the cytosol. Pantothenate Kinase (EC 2.7.1.33), encoded by 984225.3.4221_7.peg. Rhea 16376; KEGG R03018; MetaNetX MNXR103050.
- D-4-Phosphopantothenate + ATP + L-cysteine → N-((R)-4-Phosphopantothenoyl)-L-cysteine + AMP + H+ + Diphosphate in the cytosol. Phosphopantothenate-Cysteine Ligase (EC 6.3.2.-, 6.3.2.5), encoded by SEEE0268_RS38270. Rhea 25159; KEGG R04230; MetaNetX MNXR103120.
- N-((R)-4-Phosphopantothenoyl)-L-cysteine + H+ → CO2 + Pantetheine 4-phosphate in the cytosol. Phosphopantothenoylcysteine Decarboxylase (EC 4.1.1.36), encoded by 984225.3.2957.peg. Rhea 16796; KEGG R03269; MetaNetX MNXR103098.
- D-4-Phosphopantothenate + CTP + L-cysteine → N-((R)-4-Phosphopantothenoyl)-L-cysteine + CMP + H+ + Diphosphate in the cytosol. (R)-4-Phosphopantothenate:L-Cysteine Ligase Ec:6.3.2.5, encoded by 984225.3.2957.peg. MetaNetX MNXR4400.
- apoprotein + CoA → acyl carrier protein + H+ + adenosine 3,5-bismonophosphate(4-) in the cytosol. acyl-carrier protein synthase (EC 2.7.8.7), encoded by SEEE0268_RS38575. MetaNetX MNXR81542.
- acyl carrier protein + H2O → apoprotein + H+ + Pantetheine 4-phosphate in the cytosol. [acyl-carrier-protein] phosphodiesterase (EC 3.1.4.14), encoded by SEEE0268_RS32840. MetaNetX MNXR81549.